One subsystem of reduced_model_WT_P2_Bio143 (LewisLabUCSD/iCHO3K), a genome-scale metabolic model of an organism or community that the file does not name: 27 reactions and 8 genes.

- h2o + heparan sulfate proteoglycan -> protein-linked serine residue (glycosaminoglycan attachment site) + heparan sulfate, free chain in the lysosome. heparan sulfate proteoglycan protease, lysosome (endosome), no gene assigned.
- h2o + heparan sulfate, free chain <-> H+ + sulfate + heparan sulfate, degradation product 1 in the lysosome. N-acetylglucosamine-6-sulfatase, lysosomal, encoded by Gns.
- h2o + heparan sulfate, degradation product 1 -> H+ + sulfate + heparan sulfate, degradation product 2 in the lysosome. heparan-N-sulfatase, lysosomal, encoded by Sgsh.
- acetyl-coa [cytosol] + heparan sulfate, degradation product 2 [lysosome] -> CoA [cytosol] + H+ [lysosome] + heparan sulfate, degradation product 3 [lysosome]. heparan-glucosaminide N-acetyltransferase, lysosomal, encoded by Hgsnat.
- h2o + heparan sulfate, degradation product 3 -> n-acetyl-d-glucosamine + heparan sulfate, degradation product 4 in the lysosome. alpha-N-acetylglucosaminidase, lysosomal, encoded by Naglu.
- h2o + heparan sulfate, degradation product 4 -> l-iduronate + heparan sulfate, degradation product 5 in the lysosome. alpha-L-iduronidase, lysosomal, encoded by Idua.
- h2o + heparan sulfate, degradation product 5 <-> H+ + sulfate + heparan sulfate, degradation product 6 in the lysosome. N-acetylglucosamine-6-sulfatase, lysosomal, encoded by Gns.
- h2o + heparan sulfate, degradation product 6 -> H+ + sulfate + heparan sulfate, degradation product 7 in the lysosome. heparan-N-sulfatase, lysosomal, encoded by Sgsh.
- acetyl-coa [cytosol] + heparan sulfate, degradation product 7 [lysosome] -> CoA [cytosol] + H+ [lysosome] + heparan sulfate, degradation product 8 [lysosome]. heparan-glucosaminide N-acetyltransferase, lysosomal, encoded by Hgsnat.
- h2o + heparan sulfate, degradation product 8 -> n-acetyl-d-glucosamine + heparan sulfate, degradation product 9 in the lysosome. alpha-N-acetylglucosaminidase, lysosomal, encoded by Naglu.
- h2o + heparan sulfate, degradation product 9 -> d-glucuronate + heparan sulfate, degradation product 10 in the lysosome. beta-glucuronidase, lysosomal, encoded by Hpse or Gusb.
- h2o + heparan sulfate, degradation product 10 <-> H+ + sulfate + heparan sulfate, degradation product 11 in the lysosome. N-acetylglucosamine-3-sulfatase, lysosomal, no gene assigned.
- h2o + heparan sulfate, degradation product 11 <-> H+ + sulfate + heparan sulfate, degradation product 12 in the lysosome. N-acetylglucosamine-6-sulfatase, lysosomal, encoded by Gns.
- h2o + heparan sulfate, degradation product 12 -> H+ + sulfate + heparan sulfate, degradation product 13 in the lysosome. heparan-N-sulfatase, lysosomal, encoded by Sgsh.
- acetyl-coa [cytosol] + heparan sulfate, degradation product 13 [lysosome] -> CoA [cytosol] + H+ [lysosome] + heparan sulfate, degradation product 14 [lysosome]. heparan-glucosaminide N-acetyltransferase, lysosomal, encoded by Hgsnat.
- h2o + heparan sulfate, degradation product 14 -> n-acetyl-d-glucosamine + heparan sulfate, degradation product 15 in the lysosome. alpha-N-acetylglucosaminidase, lysosomal, encoded by Naglu.
- h2o + heparan sulfate, degradation product 15 -> H+ + sulfate + heparan sulfate, degradation product 16 in the lysosome. iduronate-2-sulfatase, lysosomal, encoded by Ids.
- h2o + heparan sulfate, degradation product 16 -> l-iduronate + heparan sulfate, degradation product 17 in the lysosome. alpha-L-iduronidase, lysosomal, encoded by Idua.
- h2o + heparan sulfate, degradation product 17 <-> H+ + sulfate + heparan sulfate, degradation product 18 in the lysosome. N-acetylglucosamine-3-sulfatase, lysosomal, no gene assigned.
- h2o + heparan sulfate, degradation product 18 -> H+ + sulfate + heparan sulfate, degradation product 19 in the lysosome. heparan-N-sulfatase, lysosomal, encoded by Sgsh.
- acetyl-coa [cytosol] + heparan sulfate, degradation product 19 [lysosome] -> CoA [cytosol] + H+ [lysosome] + heparan sulfate, degradation product 20 [lysosome]. heparan-glucosaminide N-acetyltransferase, lysosomal, encoded by Hgsnat.
- h2o + heparan sulfate, degradation product 20 -> n-acetyl-d-glucosamine + heparan sulfate, degradation product 21 in the lysosome. alpha-N-acetylglucosaminidase, lysosomal, encoded by Naglu.
- h2o + heparan sulfate, degradation product 21 -> H+ + sulfate + heparan sulfate, degradation product 22 in the lysosome. iduronate-2-sulfatase, lysosomal, encoded by Ids.
- h2o + heparan sulfate, degradation product 22 -> l-iduronate + heparan sulfate, degradation product 23 in the lysosome. alpha-L-iduronidase, lysosomal, encoded by Idua.
- h2o + heparan sulfate, degradation product 23 <-> H+ + sulfate + heparan sulfate, degradation product 24 in the lysosome. N-acetylglucosamine-3-sulfatase, lysosomal, no gene assigned.
- h2o + heparan sulfate, degradation product 24 -> n-acetyl-d-glucosamine + heparan sulfate, degradation product 25 in the lysosome. alpha-N-acetylglucosaminidase, lysosomal, encoded by Naglu.
- 3 h2o + heparan sulfate, degradation product 25 -> 2 d-galactose + d-glucuronate + aldehydo-d-xylose in the lysosome. degradation of proteoglycan linkage region, lysosomal, no gene assigned.

Genes: Hpse, Gusb, Naglu, Sgsh, Hgsnat, Idua, Ids, Gns

Subsystem: HEPARAN SULFATE DEGRADATION